Folate biosynthesis in Thermus thermophilus (strain HB8 / ATCC 27634 / DSM 579)
Subsystem of Path2Models BMID000000140498, a genome-scale metabolic model of Thermus thermophilus (strain HB8 / ATCC 27634 / DSM 579). It holds 20 reactions and 18 genes.
The model assigns no subsystems; reactions are grouped by the KEGG pathway of their KEGG reaction, so a group may be only a fragment of its pathway. Arrows are two-way because the pipeline did not curate directions.

- H(+) + dihydrofolate(2-) + ADP + phosphate <=> ATP + L-glutamate + 7,8-dihydropteroate in the intracellular. 7,8-dihydropteroate:L-glutamate ligase (ADP-forming) (EC 6.3.2.12, 6.3.2.17), encoded by TTH_RS01805 or TTH_RS06780 or MetaCyc_GH8R_360_MONOMER.
- 2-Amino-4-hydroxy-6-hydroxymethyl-7,8-dihydropteridine diphosphate + 4-aminobenzoate <=> diphosphate(3-) + 7,8-dihydropteroate in the intracellular. 2-amino-4-hydroxy-6-hydroxymethyl-7,8-dihydropteridine-diphosphate:4-aminobenzoate 2-amino-4-hydroxydihydropteridine-6-methenyltransferase (EC 2.5.1.15), encoded by folP or MetaCyc_GH8R_200_MONOMER.
- H2O + 7,8-dihydropteroate <=> 4-aminobenzoate + 2-amino-6-(hydroxymethyl)-7,8-dihydropteridin-4-ol in the intracellular. 2-amino-4-hydroxy-6-hydroxymethyl-7,8-dihydropteridine:4-aminobenzoate 2-amino-4-hydroxydihydropteridine-6-methenyltransferase (EC 2.5.1.15), encoded by folP.
- H(+) + 2-Amino-4-hydroxy-6-hydroxymethyl-7,8-dihydropteridine diphosphate + AMP <=> ATP + 2-amino-6-(hydroxymethyl)-7,8-dihydropteridin-4-ol in the intracellular. ATP:2-amino-4-hydroxy-6-hydroxymethyl-7,8-dihydropteridine 6'-pyrophosphotransferase (EC 2.7.6.3), encoded by folK or MetaCyc_GH8R_1791_MONOMER.
- 7,8-dihydroneopterin <=> glycolaldehyde + 2-amino-6-(hydroxymethyl)-7,8-dihydropteridin-4-ol in the intracellular. 2-amino-4-hydroxy-6-(D-erythro-1,2,3-trihydroxypropyl)-7,8-dihydropteridine glycolaldehyde-lyase (EC 4.1.2.25), encoded by folB or MetaCyc_GH8R_199_MONOMER.
- H(+) + pyruvate + 4-aminobenzoate <=> 4-amino-4-deoxychorismate(1-) in the intracellular. 4-amino-4-deoxychorismate pyruvate-lyase (EC 4.1.3.38), encoded by MetaCyc_GH8R_648_MONOMER.
- chorismate(2-) + L-glutamine zwitterion <=> 4-amino-4-deoxychorismate(1-) + L-glutamate in the intracellular. chorismate:L-glutamine aminotransferase (EC 2.6.1.85), encoded by MetaCyc_GH8R_737_MONOMER.
- Tetrahydrofolyl-[Glu](n) + ATP + L-glutamate <=> Tetrahydrofolyl-[Glu](n) + ADP + phosphate in the intracellular. Tetrahydrofolyl-[Glu](n):L-glutamate gamma-ligase (ADP-forming) (EC 6.3.2.17), encoded by TTH_RS01805 or TTH_RS06780.
- ATP + (6S)-5,6,7,8-tetrahydrofolate + L-glutamate <=> a tetrahydrofolate-glutamate + ADP + phosphate in the intracellular. Tetrahydrofolate:L-glutamate gamma-ligase (ADP-forming) (EC 6.3.2.17), encoded by TTH_RS01805 or TTH_RS06780.
- H2O + GTP <=> diphosphate(3-) + cyclic pyranopterin monophosphate hydrate in the intracellular. GTP 8,9-lyase (cyclic pyranopterin monophosphate-forming) (EC 4.1.99.18), encoded by moaA or moaC.
- cyclic pyranopterin monophosphate hydrate + 2 a sulfur acceptor <=> Molybdopterin in the intracellular. R09395, encoded by TTH_RS00310 or TTH_RS00795.
- H2O + 7,8-dihydroneopterin 3'-triphosphate(4-) <=> H(+) + diphosphate(3-) + 7,8-dihydroneopterin 3'-phosphate(2-) in the intracellular. R04638 (EC 3.6.1.-, 3.6.1.n4), no gene assigned.
- phosphate + 7,8-dihydroneopterin <=> 7,8-dihydroneopterin 3'-phosphate(2-) + H2O in the intracellular. R04621 (EC 3.6.1.-), no gene assigned.
- H(+) + H2O + 7,8-dihydroneopterin 3'-triphosphate(4-) <=> 2,5-Diamino-6-(5'-triphosphoryl-3',4'-trihydroxy-2'-oxopentyl)- amino-4-oxopyrimidine in the intracellular. 2-Amino-4-hydroxy-6-(erythro-1,2,3-trihydroxypropyl) dihydropteridine triphosphate hydrolase (EC 3.5.4.16), encoded by folE.
- H(+) + triaminopyrimidine triphosphate <=> 2,5-Diamino-6-(5'-triphosphoryl-3',4'-trihydroxy-2'-oxopentyl)- amino-4-oxopyrimidine in the intracellular. 2,5-Diaminopyrimidine nucleoside triphosphate mutase (EC 3.5.4.16), encoded by folE.
- H(+) + H2O + GTP <=> Formamidopyrimidine nucleoside triphosphate in the intracellular. GTP 8,9-hydrolase (EC 3.5.4.16), encoded by folE.
- H2O + Formamidopyrimidine nucleoside triphosphate <=> 2 H(+) + formate + triaminopyrimidine triphosphate in the intracellular. formamidopyrimidine nucleoside triphosphate amidohydrolase (EC 3.5.4.16), encoded by folE.
- 3 H2O + 7,8-dihydroneopterin 3'-triphosphate(4-) <=> 2 H(+) + 3 phosphate + 7,8-dihydroneopterin in the intracellular. 2-Amino-4-hydroxy-6-(erythro-1,2,3-trihydroxypropyl) dihydropteridine triphosphate phosphohydrolase (alkaline optimum) (EC 3.1.3.1), encoded by TTH_RS10325.
- 3 H(+) + 7-cyano-7-deazaguanine + 2 NADPH <=> 7-ammoniomethyl-7-deazaguanine + 2 NADP(+) in the intracellular. 7-aminomethyl-7-carbaguanine:NADP+ oxidoreductase (EC 1.7.1.13), no gene assigned.
- H(+) + dihydrofolate(2-) + NADPH <=> NADP(+) + (6S)-5,6,7,8-tetrahydrofolate in the intracellular. 5,6,7,8-tetrahydrofolate:NADP+ oxidoreductase (EC 1.5.1.3), encoded by MetaCyc_GH8R_482_MONOMER.

Genes: TTH_RS01805, TTH_RS06780, MetaCyc_GH8R_360_MONOMER, folP, MetaCyc_GH8R_200_MONOMER, folK, MetaCyc_GH8R_1791_MONOMER, folB, MetaCyc_GH8R_199_MONOMER, folE, TTH_RS10325, moaA, moaC, TTH_RS00310, TTH_RS00795, MetaCyc_GH8R_737_MONOMER, MetaCyc_GH8R_482_MONOMER, MetaCyc_GH8R_648_MONOMER